One subsystem of Serinicoccus-marinus (paromita98/RECONSTRUCTION-OF-GENOME-SCALE-METABOLIC-MODEL), a genome-scale metabolic model of Serinicoccus marinus: 5 reactions and 3 genes.

- L-Serine => Pyruvate + NH3 in the cytosol. L-serine ammonia-lyase (EC 4.3.1.19, 4.2.1.16), no gene assigned.
- L-Threonine => NH3 + 2-Oxobutyrate in the cytosol. L-threonine ammonia-lyase (2-oxobutanoate-forming) (EC 4.3.1.19, 4.2.1.16), encoded by NZ_CP043808_1_3139673_3140929.
- NAD + CoA + 3-Methyl-2-oxobutanoate => CO2 + NADH + Isobutyryl-CoA in the cytosol. 3-methyl-2-oxobutanoate:NAD+ oxidoreductase (CoA-mehtylpropanoylating) (EC 1.2.1.25), encoded by NZ_CP043808_1_2931275_2930286 or NZ_CP043808_1_3045970_3046938.
- NAD + CoA + 4MOP => CO2 + NADH + Isovaleryl-CoA in the cytosol. 4-methyl-2-oxopentanoate:NAD+ oxidoreductase (CoA-mehtylpropanoylating) (EC 1.2.1.25), encoded by NZ_CP043808_1_2931275_2930286 or NZ_CP043808_1_3045970_3046938.
- NAD + CoA + 3MOP => CO2 + NADH + 2-Methylbutyryl-CoA in the cytosol. (S)-3-methyl-2-oxopentanoate:NAD+ 2-oxidoreductase (CoA-methylbutanoylating) (EC 1.2.1.25), encoded by NZ_CP043808_1_2931275_2930286 or NZ_CP043808_1_3045970_3046938.

Subsystem: L-threonine degradation V